Exchange in Mycobacterium tuberculosis H37Rv
Subsystem of iNJ661m_SBML_xml (wbryant/incognito), a genome-scale metabolic model of Mycobacterium tuberculosis H37Rv. It holds 99 reactions.

1. 4 hydroxy benzoate transport via diffusion extracellular to cytoplasm
   4-Hydroxy-benzyl-alcohol [extracellular] <-> 4-Hydroxy-benzyl-alcohol [cytoplasm]

2. 4 Hydroxy benzyl alcohol exchange
   4-Hydroxy-benzyl-alcohol -> 4-Hydroxy-benzyl alcohol  (extracellular)

3. acetyl cystine bimane exchange
   acetyl-cystine-bimane -> Acetyl-cystine-bimane  (extracellular)

4. beta Alanine exchange
   beta-Alanine -> Beta-Alanine  (extracellular)

5. D Arabinose exchange
   D-Arabinose -> D Arabinose C5H10O5  (extracellular)

6. ATP exchange
   ATP -> ATP C10H12N5O13P3  (extracellular)

7. bimane exchange
   bimane -> Bimane  (extracellular)

8. Choline exchange
   Choline -> Choline C5H14NO  (extracellular)

9. Carbon monoxide exchange
   Carbon-monoxide -> Carbon monoxide  (extracellular)

10. Coenzyme A exchange
   Coenzyme-A -> Coenzyme A  (extracellular)

11. Co2 exchange
   Co2 -> Co2+  (extracellular)

12. Cu2 exchange
   Cu2 <-> Copper  (extracellular)

13. Fe2 exchange
   Fe2 -> Fe2+  (extracellular)

14. Fe3 exchange
   Fe3 <-> Iron (Fe3+)  (extracellular)

15. Glycine betaine exchange
   Glycine-betaine -> Glycine betaine  (extracellular)

16. Glycerol 3 phosphate exchange
   Glycerol-3-phosphate -> Glycerol 3-phosphate  (extracellular)

17. Reduced glutathione exchange
   Reduced-glutathione -> Reduced glutathione  (extracellular)

18. H2 exchange
   H2 -> Hydrogen  (extracellular)

19. carbonic acid exchange
   carbonic-acid <-> Carbonic acid  (extracellular)

20. Hydrogen sulfide exchange
   Hydrogen-sulfide -> Hydrogen sulfide  (extracellular)

21. H exchange
   H <-> H+  (extracellular)

22. Hexadecanoate n C160 exchange
   Hexadecanoate-n-C160 -> Hexadecanoate (n-C16:0)  (extracellular)

23. Indole 3 acetaldehyde exchange
   Indole-3-acetaldehyde -> Indole 3 acetaldehyde C10H9NO  (extracellular)

24. K exchange
   potassium <-> Potassium  (extracellular)

25. Lactose exchange
   Lactose -> Lactose C12H22O11  (extracellular)

26. Maltose exchange
   Maltose -> Maltose C12H22O11  (extracellular)

27. Mg exchange
   magnesium -> Magnesium  (extracellular)

28. Nitric oxide exchange
   Nitric-oxide -> Nitric oxide  (extracellular)

29. octadecanoate n C180 exchange
   octadecanoate-n-C180 -> Octadecanoate (n-C18:0)  (extracellular)

30. Phenylacetic acid exchange
   Phenylacetic-acid -> Phenylacetic acid  (extracellular)

31. phthiocerol dimycocerosate A Mtb exchange
   phthiocerol-dimycocerosate-A-Mtb -> Phthiocerol dimycocerosate A (Mtb)  (extracellular)

32. phenol palmitic acid exchange
   phenol-palmitic-acid -> Phenol palmitic acid  (extracellular)

33. Propionate exchange
   Propionate-n-C30 -> Propionate (n-C3:0)  (extracellular)

34. phenol phthiocerol dimycocerosate Mtb exchange
   phenol-phthiocerol-dimycocerosate-Mtb -> Phenol phthiocerol dimycocerosate (Mtb)  (extracellular)

35. tetradecanoate n C140 exchange
   tetradecanoate-n-C140 -> Tetradecanoate (n-C14:0)  (extracellular)

36. Glycoaldehydye reversible transport
   Glycolaldehyde [extracellular] <-> Glycolaldehyde [cytoplasm]

37. biomass composition for Mycobacterium tuberculosis v 01   60 atp
   0.001681 acyl-phosphatidylinositol-mannoside-tuberculosis + 0.001488 acyl-phosphatidylinositol-mannoside-di-mannose-tuberculosis + 0.001335 acyl-phosphatidylinositol-mannoside-tri-mannose-tuberculosis + 0.001211 acyl-phosphatidylinositol-mannoside-tetra-mannose-tuberculosis + 0.001274 di-acyl-phosphatidylinositol-mannoside-di-mannose-tuberculosis + 0.002076 phosphatidylinositol-mannoside-tuberculosis + 0.00179 phosphatidylinositol-mannoside-di-mannose-tuberculosis + 0.001573 phosphatidylinositol-mannoside-tri-mannose-tuberculosis + 0.001403 phosphatidylinositol-mannoside-tetra-mannose-tuberculosis + 0.001266 phosphatidylinositol-mannoside-penta-mannose-tuberculosis + 0.001154 phosphatidylinositol-mannoside-hexa-mannose-tuberculosis + 0.230181 N-Acetyl-D-glucosamine-1-phosphate + 0.405957 L-Alanine + 0.139026 AMP + 0.000731 arabinan-arabinofuranose-galactofuranosyl-30-rhamanosyl-N-acetylglucosamyl-undecaprenyl-diphosphate-M-tb + 0.015676 Arachidic-acid + 0.120416 L-Arginine + 0.047699 L-Asparagine + 0.120308 L-Aspartate + 60 ATP + 0.005859 cardiolipin-dihexadecanoyl-dimethylstearoyl + 0.250951 CMP + 0.022 L-Cysteine + 0.003492 dAMP + 0.006663 dCMP + 1e-06 decaprenylphosphoryl-beta-D-arabinofuranose + 1e-06 decaprenylphosphoryl-beta-D-5-phosphoribose + 0.006659 dGMP + 1e-06 7-8-Dihydrofolate + 0.003653 dTMP + 0.001498 iron-III-chelated-carboxymycobactin-T-R8-carbon-final-carbon-is-carboxyl-group + 1e-06 FMN + 0.055474 D-Galactose + 1e-06 D-Glucosamine-6-phosphate + 0.163152 D-Glucose + 0.05812 L-Glutamine + 0.090007 L-Glutamate + 0.335808 Glycine + 0.025359 Glycerol + 0.243651 GMP + 60 H2O + 0.235152 Hexadecanoate-n-C160 + 0.01094 Hexadecenoate-n-C161 + 0.058352 hexacosanoate-n-C260 + 0.040617 L-Histidine + 1e-06 Hydroxymethylbilane + 0.087731 L-Isoleucine + 1e-06 potassium + 0.003338 keto-mycolate-2-cyclopropanated-rings + 0.204706 L-Leucine + 0.03909 L-Lysine + 0.095065 D-Mannose + 0.00784 methyl-behenic-acid + 0.001402 mycobactin-S + 0.034889 L-Methionine + 0.001184 phenolic-glycolipid-Mtb + 0.003291 keto-mycolate-1-cyclopropanated-rings + 0.003365 methoxy-mycolate-1-cyclopropanated-ring + 0.095802 10-methylstearic-acid + 1e-06 Menaquinol-8 + 0.011003 mycolate-2-cyclopropanated-rings + 1e-06 Sodium + 1e-06 Nicotinamide-adenine-dinucleotide + 1e-06 Nicotinamide-adenine-dinucleotide-phosphate + 0.034837 octadecanoate-n-C180 + 0.009849 octadecenoate-n-C181 + 0.006798 1-2-sn-glycerol-3-phosphate + 0.00724 1-2-dihexadecanoyl-sn-glycerol-3-phosphate + 0.006407 1-2-sn-glycerol-3-phosphate + 1e-06 Pantetheine-4-phosphate + 0.001251 penta-acyl-trehalose + 0.000273 phthiocerol-dimycocerosate-A-Mtb + 0.004061 phosphatidylethanolamine-dihexadecanoyl-n-C160 + 0.01885 peptidoglycan-subunit-for-Mycobacterium-tuberculosis + 0.01885 peptidoglycan-subunit-for-Mycobacterium-tuberculosis + 0.00613 Phosphatidylglycerol-hexadecanoyl-methylstearoyl + 0.006487 Phosphatidylglycerol-dihexadecanoyl-n-C160 + 0.00581 Phosphatidylglycerol-dimethylstearoyl-C190 + 0.006453 phenol-palmitic-acid + 0.048102 L-Phenylalanine + 1e-06 Protoheme + 0.000263 phenol-phthiocerol-dimycocerosate-Mtb + 0.138034 L-Proline + 1e-06 Quinolinate + 0.021723 D-Ribose + 1e-06 Riboflavin + 0.143397 L-Serine + 0.001137 sulfonated-tetra-acyl-trehalose + 0.001176 tetra-acyl-trehalose + 1e-06 5-6-7-8-Tetrahydrofolate + 1e-06 Thiamin + 0.135712 L-Threonine + 0.001106 tetramycolyl-hexaarabinoside-tdm1-tdm2-tre-Mtb + 0.0011 tetramycolyl-hexaarabinoside-tdm1-tdm3-tre-Mtb + 0.001104 tetramycolyl-hexaarabinoside-tdm1-tdm4-tre-Mtb + 0.001097 tetramycolyl-hexaarabinoside-tdm2-tdm3-tre-Mtb + 0.006491 alpha-alpha-Trehalose-6-phosphate + 0.00797 Trehalose + 0.006474 trehalose-2-sulfate + 0.020124 L-Tryptophan + 0.012193 tetradecanoate-n-C140 + 0.031756 L-Tyrosine + 0.001008 Undecaprenyl-diphospho-N-acetylmuramoyl-N-acetylglucosamine-L-alanyl-D-glutamyl-L-lysyl-D-alanyl-D-alanine + 0.001008 Undecaprenyl-diphospho-N-acetylmuramoyl-N-acetylglucosamine-L-alanyl-gamma-D-glutamyl-L-lysyl-D-alanyl-D-alanine + 0.000986 Undecaprenyl-diphospho-N-acetylmuramoyl-N-acetylglucosamine-L-ala-D-glu-meso-2-6-diaminopimeloyl-D-ala-D-ala + 0.002793 UDP-N-acetylmuramate + 1e-06 Undecaprenyl-diphosphate + 0.000977 Undecaprenyl-diphospho-N-glycolylmuramoyl-N-acetylglucosamine-L-ala-D-glu-meso-2-6-diaminopimeloyl-D-ala-D-ala + 0.131604 UMP + 0.205827 L-Valine -> 60 ADP + 60 H + 60 Phosphate  (cytoplasm)

38. Octanoate exchange
   octanoate-n-C80 -> Octanoate (n-C8:0)  (extracellular)

39. Decanoate exchange
   Decanoate-n-C100 -> Decanoate (n-C10:0)  (extracellular)

40. Dodecanoate exchange
   Dodecanoate-n-C120 -> Dodecanoate (n-C12:0)  (extracellular)

41. Hexadecenoate exchange
   Hexadecenoate-n-C161 -> Hexadecenoate (n-C16:1)  (extracellular)

42. Octadecenoate exchange
   octadecenoate-n-C181 -> Octadecenoate (n-C18:1)  (extracellular)

43. Arachidic acid exchange
   Arachidic-acid -> Arachidic acid  (extracellular)

44. Tetracosanoate exchange
   tetracosanoate-n-C240 -> Tetracosanoate n C240 C24H47O2  (extracellular)

45. Hexacosanoate exchange
   hexacosanoate-n-C260 -> Hexacosanoate n C260 C26H51O2  (extracellular)

Boundary reactions, extracellular, leaves the system: D-Alanine; L-Alanine; L-Arabinose; L-Arginine; L-Asparagine; L-Aspartate; CO2; L-Carnitine; Cytidine; Ethanolamine; Fumarate; D-Galactose; Glycolaldehyde; Glycine; L-Histidine; L-Isoleucine; L-Lactate; L-Leucine; L-Lysine; L-Malate; Maltoheptaose; Methanol; L-Methionine; Nitrite; Nitrate; Ornithine; L-Phenylalanine; L-Proline; Pyruvate; D-Ribose; D-Serine; L-Serine; Shikimate; Succinate; L-tartrate; L-Threonine; Trehalose; L-Tryptophan; Thiosulfate; L-Tyrosine; L-Valine; D-Xylose.

Boundary reactions, extracellular, both ways: Calcium; Citrate; Chloride; D-Glucose; L-Glutamate; Glycerol; H2O; Sodium; Ammonium; O2; Phosphate; Sulfate.